One subsystem of EMBL GEMs Cronobacter sakazakii ATCC 29544, a genome-scale metabolic model of Cronobacter sakazakii ATCC 29544: 4 reactions and 2 genes.
The model file names no subsystems; reactions are grouped by the subsystem or pathway that their identifiers have in BiGG, VMH, KEGG or MetaCyc, so a group may be only a fragment of its pathway.

reaction | equation | compartment | EC | gene rule | PMID
NMN synthetase | H+ + Nicotinamide + 5-Phospho-alpha-D-ribose 1-diphosphate => NMN + Diphosphate | cytosol | 2.4.2.12 | CsakCS931_RS17795 | -
Nicotinamide ribonucleotide phosphohydrolase | H2O + NMN => Phosphate + N Ribosylnicotinamide C11H15N2O5 | cytosol | 3.1.3.5 | sucC | -
Nucleotide phosphatase | H+ + Nicotinate + Alpha-D-Ribose 1-phosphate => Phosphate + Nicotinate D-ribonucleoside | cytosol | 2.4.2.1 | - | -
Nicotinate D-ribonucleotide synthase (ATP) | ATP + Nicotinate D-ribonucleoside => ADP + H+ + Nicotinate D-ribonucleotide | cytosol | 2.7.1.173 | sucC | -

Subsystem: NAD Metabolism